Polyprenyl Metabolism in an organism or community that the file does not name
Subsystem of SRR9275472.asm1 (Gibbons-Lab/2021_microbiome_course_data), a genome-scale metabolic model of an organism or community that the file does not name. It holds 8 reactions and 3 genes.
The model file names no subsystems; reactions are grouped by the subsystem or pathway that their identifiers have in BiGG, VMH, KEGG or MetaCyc, so a group may be only a fragment of its pathway.

1. HMEDS
   2-C-methyl-D-erythritol 2,4-cyclodiphosphate + 2 Reduced ferredoxin → 2 Oxidized ferredoxin + H2O + Hmbpp c  (cytosol)
   Genes: k141_42_54

2. HMEDR
   2 H+ + Hmbpp c + Nicotinamide adenine dinucleotide - reduced → H2O + Isopentenyl diphosphate + Nicotinamide adenine dinucleotide  (cytosol)
   Genes: k141_50_88

3. DCPDPS
   Farnesyl diphosphate + 7 Isopentenyl diphosphate → (E,E,E,E,E,E,E,Z,Z) Decaprenyl diphosphate + 7 Diphosphate  (cytosol)
   MetaNetX MNXR97190

4. UDPDPS2
   (E,E,E,E,E,E,E,Z,Z) Decaprenyl diphosphate + Isopentenyl diphosphate + H+ → Diphosphate + Undecaprenyl diphosphate  (cytosol)
   Genes: k141_42_57
   MetaNetX MNXR105053

5. Decaprenyl synthase (DPPS), EC 2.5.1.91
   Farnesyl diphosphate + 7 Isopentenyl diphosphate → All trans Decaprenyl diphosphate + 7 Diphosphate  (cytosol)
   Genes: k141_42_57
   Rhea 27802, 27803; KEGG R09249; MetaNetX MNXR97778

6. Undecaprenyl-diphosphate synthase (UDPDPS)
   All trans Decaprenyl diphosphate + Isopentenyl diphosphate + H+ → Diphosphate + Undecaprenyl diphosphate  (cytosol)
   Genes: k141_42_57
   MetaNetX MNXR105052

7. IPDPUDCT
   Geranylgeranyl diphosphate + 7 Isopentenyl diphosphate + H+ → 7 Diphosphate + Undecaprenyl diphosphate  (cytosol)
   Genes: k141_42_57

8. 2C-methyl-D-erythritol 2,4 cyclodiphosphate dehydratase (MECDPDH)
   2-C-methyl-D-erythritol 2,4-cyclodiphosphate + H+ → 1-hydroxy-2-methyl-2-(E)-butenyl 4-diphosphate + H2O  (cytosol)
   Genes: k141_42_54
   MetaNetX MNXR101447

Genes: k141_42_57, k141_50_88, k141_42_54